One subsystem of SRR9275310.asm1 (Gibbons-Lab/2021_microbiome_course_data), a genome-scale metabolic model of an organism or community that the file does not name: 22 reactions and 25 genes.
The model file names no subsystems; reactions are grouped by the subsystem or pathway that their identifiers have in BiGG, VMH, KEGG or MetaCyc, so a group may be only a fragment of its pathway.

reaction | equation | compartment | EC | gene rule | PMID
Alkaline phosphatase (Dihydroneopterin) | 2-Amino-4-hydroxy-6-(erythro-1,2,3-trihydroxypropyl)dihydropteridine triphosphate + 3 H2O => Dihydroneopterin + 2 H+ + 3 Phosphate | cytosol | - | k141_749_27 | -
GTP cyclohydrolase II | GTP + 3 H2O => 2 5 Diamino 6 hydroxy 4 5 phosphoribosylamino pyrimidine + Formate + 2 H+ + Diphosphate | cytosol | - | k141_728_16 | -
ATP:GTP 3'-diphosphotransferase | ATP + GTP => AMP + Guanosine 3'-diphosphate 5'-triphosphate + H+ | cytosol | 2.7.6.5 | k141_1411_32 | -
6-hydroxymethyl-dihydropterin pyrophosphokinase | 6-hydroxymethyl dihydropterin + ATP => 6-hydroxymethyl-dihydropterin pyrophosphate + AMP + H+ | cytosol | - | k141_160_196 | -
Lipoate-ATP adenylate transferase | ATP + H+ + Lipoate => Lipoyl-AMP + Diphosphate | cytosol | - | k141_1949_11 | -
Nicotinamide ribonucleotide phosphohydrolase | H2O + NMN => Phosphate + N Ribosylnicotinamide | cytosol | - | k141_1619_103 | -
Purine-nucleoside phosphorylase | Phosphate + N Ribosylnicotinamide <=> Nicotinamide + Alpha-D-Ribose 1-phosphate + H+ | cytosol | - | k141_1204_38 | -
Nucleotide phosphatase | Nicotinate D-ribonucleoside + Phosphate <=> Nicotinate + Alpha-D-Ribose 1-phosphate + H+ | cytosol | - | k141_1204_38 | -
Pantothenate synthase | Beta-Alanine + ATP + (R)-Pantoate => AMP + (R)-Pantothenate + Diphosphate + H+ | cytosol | - | k141_1730_13 | -
Pantothenate kinase | ATP + (R)-Pantothenate => D-4'-Phosphopantothenate + ADP + H+ | cytosol | - | - | -
Phosphopantothenate-cysteine ligase | D-4'-Phosphopantothenate + CTP + L-Cysteine => N-((R)-4-Phosphopantothenoyl)-L-cysteine + CMP + Diphosphate + H+ | cytosol | - | k141_1511_104 | -
Pyridoxal kinase | ATP + Pyridoxal => ADP + Pyridoxal 5'-phosphate + H+ | cytosol | - | k141_1747_27 | -
Riboflavin kinase | ATP + Riboflavin C17H20N4O6 => ADP + FMN C17H19N4O9P + H+ | cytosol | - | k141_868_34 | -
FMN adenylyltransferase | ATP + FMN C17H19N4O9P + H+ => Flavin adenine dinucleotide oxidized + Diphosphate | cytosol | - | k141_868_34 | -
Riboflavin synthase | 4-(1-D-Ribitylamino)-5-aminouracil + 3,4-dihydroxy-2-butanone 4-phosphate => 6,7-Dimethyl-8-(1-D-ribityl)lumazine + 2 H2O + Phosphate | cytosol | - | k141_1620_18 | -
Staphyloferrin A Mediated Iron Acquisition | Fe2+ + Staphyloferrin A <=> Iron bound extracellular staphyloferrin A | extracellular space | - | k141_373_4 | -
Staphyloferrin B Mediated Iron Acquisition | Fe2+ + Staphyloferrin B <=> Iron bound extracellular staphyloferrin B | extracellular space | - | k141_373_4 | -
Superoxide dismutase | 2 Superoxide anion + 2 H+ => Hydrogen peroxide + O2 | cytosol | - | k141_1967_104 | -
Hydrogen peroxide reductase (thioredoxin) | Hydrogen peroxide + Reduced thioredoxin => 2 H2O + Oxidized thioredoxin | cytosol | 1.11.1.15, 1.11.1.16 | k141_123_14 or k141_1745_118 or k141_1752_42 or k141_1866_2 or k141_195_30 or (k141_123_14 and k141_1752_42) or (k141_1745_118 and k141_633_7) or (k141_1752_42 and k141_1866_2) or (k141_1752_42 and k141_195_30) or (k141_1866_2 and k141_633_7) or (k141_123_14 and k141_1752_42 and k141_195_30) or (k141_1745_118 and k141_195_29 and k141_195_30) or (k141_1752_42 and k141_1866_2 and k141_195_30) or (k141_1866_2 and k141_195_29 and k141_195_30) | -
Glycine-cleavage complex | GcvH N6-(lipoyl)lysine + Glycine + H+ => CO2 + S-Aminomethyldihydrolipoylprotein (gcvH) | cytosol | - | k141_592_61 and k141_868_22 | -
Glycine cleavage complex | S-Aminomethyldihydrolipoylprotein (gcvH) + 5,6,7,8-Tetrahydrofolate => Dihydrolipolprotein (gcvH) + 5,10-Methylenetetrahydrofolate + Ammonium | cytosol | - | k141_1204_57 and k141_868_22 | -
Glycine-cleavage complex | Dihydrolipolprotein (gcvH) + Nicotinamide adenine dinucleotide <=> GcvH N6-(lipoyl)lysine + H+ + Nicotinamide adenine dinucleotide - reduced | cytosol | - | k141_475_1 and k141_868_22 | -

Subsystem: Cofactor and Prosthetic Group Metabolism